SRR9222136.asm1 (Gibbons-Lab/2021_microbiome_course_data): Arginine and proline metabolism
Organism: an organism or community that the file does not name
38 reactions and 27 genes.
The model file names no subsystems; reactions are grouped by the subsystem or pathway that their identifiers have in BiGG, VMH, KEGG or MetaCyc, so a group may be only a fragment of its pathway.

1. Acetylglutamate kinase, EC 2.7.2.8
   N-Acetyl-L-glutamate + ATP -> N-Acetyl-L-glutamyl 5-phosphate + ADP  (cytosol)
   Genes: k141_49_59
   Rhea 14629, 14630; KEGG R02649; MetaNetX MNXR95256

2. N-acetyl-g-glutamyl-phosphate reductase, EC 1.2.1.38
   N-Acetyl-L-glutamate 5-semialdehyde + Nicotinamide adenine dinucleotide phosphate + Phosphate <-> N-Acetyl-L-glutamyl 5-phosphate + H+ + Nicotinamide adenine dinucleotide phosphate - reduced  (cytosol)
   Genes: k141_21_86
   Rhea 21588, 21589; KEGG R03443; MetaNetX MNXR95530

3. Acetylornithine deacetylase, EC 3.5.1.14, 3.5.1.16
   N2-Acetyl-L-ornithine + H2O -> Acetate + Ornithine  (cytosol)
   Genes: k141_78_156
   Rhea 15941, 15942; KEGG R00669; MetaNetX MNXR95377

4. Ornithine carbamoyltransferase, EC 2.1.3.3
   Carbamoyl phosphate + Ornithine <-> L-Citrulline + H+ + Phosphate  (cytosol)
   Genes: k141_77_182
   Rhea 19513, 19514; KEGG R01398; MetaNetX MNXR102137

5. Argininosuccinate synthase, EC 6.3.4.5
   L-Aspartate + ATP + L-Citrulline -> AMP + N(omega)-(L-Arginino)succinate + H+ + Diphosphate  (cytosol)
   Genes: k141_21_87 or k141_44_297
   Rhea 10932, 10933; KEGG R01954; MetaNetX MNXR138060

6. Argininosuccinate lyase, EC 4.3.2.1
   N(omega)-(L-Arginino)succinate <-> L-Arginine + Fumarate  (cytosol)
   Genes: k141_44_297
   Rhea 24020, 24021; KEGG R01086; MetaNetX MNXR138059

7. Arginine decarboxylase, EC 4.1.1.19
   L-Arginine + H+ -> Agmatine + CO2  (cytosol)
   Genes: k141_73_145
   Rhea 17641, 17642; KEGG R00566; MetaNetX MNXR95940

8. Agmatinase, EC 3.5.3.11
   Agmatine + H2O -> Putrescine + Urea  (cytosol)
   Genes: k141_34_42
   Rhea 13929, 13930; KEGG R01157; MetaNetX MNXR95554

9. Putrescine Transaminase, EC 2.6.1.29, 2.6.1.82
   2-Oxoglutarate + Putrescine -> 4-Aminobutanal + L-Glutamate  (cytosol)
   Genes: k141_71_72
   Rhea 23816, 23817; KEGG R01155; MetaNetX MNXR103337

10. Aminobutyraldehyde dehydrogenase, EC 1.2.1.-, 1.2.1.19, 1.2.1.3
   4-Aminobutanal + H2O + Nicotinamide adenine dinucleotide -> 4-Aminobutanoate + 2 H+ + Nicotinamide adenine dinucleotide - reduced  (cytosol)
   Genes: k141_60_94 or k141_77_190
   Rhea 19105, 19106; KEGG R02549; MetaNetX MNXR95191

11. 4-aminobutyrate transaminase, EC 2.6.1.19
   4-Aminobutanoate + 2-Oxoglutarate -> L-Glutamate + Succinic semialdehyde  (cytosol)
   Genes: k141_34_43 or k141_71_72
   Rhea 23352, 23353; KEGG R01648; MetaNetX MNXR95186

12. Acetylornithine transaminase, EC 2.6.1.11
   N2-Acetyl-L-ornithine + 2-Oxoglutarate <-> N-Acetyl-L-glutamate 5-semialdehyde + L-Glutamate  (cytosol)
   Genes: k141_21_85 or k141_34_43
   Rhea 18049, 18050; KEGG R02283; MetaNetX MNXR95388

13. N-acetylornithine deacetylase
   N-Acetyl-L-glutamate 5-semialdehyde + H2O -> Acetate + L-Glutamate 5-semialdehyde  (cytosol)
   Genes: k141_78_156
   Rhea 30503, 30504; MetaNetX MNXR101860

14. Ornithine transaminase, EC 2.6.1.13
   2-Oxoglutarate + Ornithine <-> L-Glutamate 5-semialdehyde + L-Glutamate  (cytosol)
   Genes: k141_21_85 or k141_34_43
   Rhea 25160, 25161; KEGG R00667; MetaNetX MNXR102220

15. Glutamate 5-kinase, EC 2.7.2.11
   ATP + L-Glutamate -> ADP + L-Glutamate 5-phosphate  (cytosol)
   Genes: k141_77_184 or k141_77_185
   Rhea 14877, 14878; KEGG R00239; MetaNetX MNXR100277

16. Glutamate-5-semialdehyde dehydrogenase, EC 1.2.1.41
   L-Glutamate 5-phosphate + H+ + Nicotinamide adenine dinucleotide phosphate - reduced -> L-Glutamate 5-semialdehyde + Nicotinamide adenine dinucleotide phosphate + Phosphate  (cytosol)
   Genes: k141_77_184
   Rhea 19541, 19542; KEGG R03313; MetaNetX MNXR99896

17. Glutamate 5 semialdehyde dehydrogenase, EC 1.2.1.41
   L-Glutamate 5-phosphate + H+ + Nicotinamide adenine dinucleotide - reduced -> L-Glutamate 5-semialdehyde + Nicotinamide adenine dinucleotide + Phosphate  (cytosol)
   Genes: k141_77_184
   MetaNetX MNXR99898

18. Succinate-semialdehyde dehydrogenase (NAD), EC 1.2.1.16, 1.2.1.24
   H2O + Nicotinamide adenine dinucleotide + Succinic semialdehyde -> 2 H+ + Nicotinamide adenine dinucleotide - reduced + Succinate  (cytosol)
   Genes: k141_60_94
   Rhea 13217, 13218; KEGG R00713; MetaNetX MNXR104540

19. Succinate-semialdehyde dehydrogenase (NADP), EC 1.2.1.16, 1.2.1.79
   H2O + Nicotinamide adenine dinucleotide phosphate + Succinic semialdehyde -> 2 H+ + Nicotinamide adenine dinucleotide phosphate - reduced + Succinate  (cytosol)
   Genes: k141_60_94
   Rhea 13213, 13214; KEGG R00714; MetaNetX MNXR104541

20. Spermidine synthase, EC 2.5.1.16
   S-Adenosylmethioninamine + Putrescine -> 5-Methylthioadenosine + H+ + Spermidine  (cytosol)
   Rhea 12721, 12722; KEGG R01920; MetaNetX MNXR95860

21. 5  methylthioadenosine phosphorylase, EC 2.4.2.28
   5-Methylthioadenosine + Phosphate -> 5-Methylthio-5-deoxy-D-ribose 1-phosphate + Adenine  (cytosol)
   Genes: k141_73_260
   Rhea 11852, 11853; KEGG R01402; MetaNetX MNXR101745

22. 5-methylthioribose-1-phosphate isomerase, EC 5.3.1.23
   5-Methylthio-5-deoxy-D-ribose 1-phosphate <-> 5-Methylthio-5-deoxy-D-ribulose 1-phosphate  (cytosol)
   Genes: k141_77_166
   Rhea 19989, 19990; KEGG R04420; MetaNetX MNXR101759

23. 5-Methylthio-5-deoxy-D-ribulose 1-phosphate dehydratase, EC 4.2.1.109
   5-Methylthio-5-deoxy-D-ribulose 1-phosphate -> 2,3-diketo-5-methylthio-1-phosphopentane + H2O  (cytosol)
   Rhea 15549, 15550; KEGG R07392; MetaNetX MNXR125830

24. 2,3-diketo-5-methylthio-1-phosphopentane degradation reaction
   2,3-diketo-5-methylthio-1-phosphopentane + 3 H2O + 2 Nicotinamide adenine dinucleotide -> 2-keto-4-methylthiobutyrate + Formate + 4 H+ + 2 Nicotinamide adenine dinucleotide - reduced + Phosphate  (cytosol)
   MetaNetX MNXR138248

25. L Arginine pyruvate transaminase, EC 2.6.1.84
   L-Arginine + Pyruvate <-> 2-Oxoarginine + L-Alanine  (cytosol)
   Genes: k141_59_97
   Rhea 13833, 13834; KEGG R08197; MetaNetX MNXR96038

26. Ornithine Decarboxylase, EC 4.1.1.17
   H+ + Ornithine -> CO2 + Putrescine  (cytosol)
   Genes: k141_60_32
   Rhea 22964, 22965; KEGG R00670; MetaNetX MNXR102209

27. Ornithine cyclodeaminase, EC 4.3.1.12
   Ornithine <-> Ammonium + L-Proline  (cytosol)
   Rhea 24368, 24369; KEGG R00671; MetaNetX MNXR102218

28. Proline oxidase  L proline  NAD, EC 1.5.1.2, 1.5.99.8
   Nicotinamide adenine dinucleotide + L-Proline -> 1-Pyrroline-5-carboxylate + 2 H+ + Nicotinamide adenine dinucleotide - reduced  (cytosol)
   Genes: k141_77_191
   Rhea 14105, 14106; KEGG R01248; MetaNetX MNXR102303

29. 1-pyrroline-5-carboxylate dehydrogenase, EC 1.2.1.88, 1.5.1.12
   1-Pyrroline-5-carboxylate + 2 H2O + Nicotinamide adenine dinucleotide -> L-Glutamate + H+ + Nicotinamide adenine dinucleotide - reduced  (cytosol)
   Genes: k141_77_190
   Rhea 16417, 16418; KEGG R00707; MetaNetX MNXR102301

30. Pyrroline-5-carboxylate reductase, EC 1.5.1.2
   1-Pyrroline-5-carboxylate + 2 H+ + Nicotinamide adenine dinucleotide phosphate - reduced -> Nicotinamide adenine dinucleotide phosphate + L-Proline  (cytosol)
   Genes: k141_77_192
   Rhea 14109, 14110; KEGG R01251; MetaNetX MNXR102302

31. Proline dehydrogenase, EC 1.5.-.-, 1.5.99.8
   Flavin adenine dinucleotide oxidized + L-Proline -> 1-Pyrroline-5-carboxylate + Flavin adenine dinucleotide reduced + H+  (cytosol)
   Genes: k141_77_190
   Rhea 26124, 26125; KEGG R10507; MetaNetX MNXR103187

32. Adenosylmethionine decarboxylase, EC 4.1.1.50
   S-Adenosyl-L-methionine + H+ -> S-Adenosylmethioninamine + CO2  (cytosol)
   Rhea 15981, 15982; KEGG R00178; MetaNetX MNXR95455

33. Aminopeptidase (pro-gly)
   H2O + L-Prolinylglycine -> Glycine + L-Proline  (cytosol)
   Genes: k141_29_1
   Rhea 28799, 28800; MetaNetX MNXR95829

34. Carbamoyl-phosphate synthase (glutamine-hydrolysing), EC 6.3.5.5
   2 ATP + L-Glutamine + H2O + Bicarbonate -> 2 ADP + Carbamoyl phosphate + L-Glutamate + 2 H+ + Phosphate  (cytosol)
   Genes: k141_59_34 or k141_70_107 or k141_70_108 or (k141_59_168 and k141_70_108) or (k141_59_34 and k141_70_107) or (k141_70_107 and k141_70_108)
   Rhea 18633, 18634; KEGG R00575; MetaNetX MNXR96485

35. L hydroxyproline reductase  NADP, EC 1.5.1.12, 1.5.1.2
   L 1 Pyrroline 3 hydroxy 5 carboxylate + 2 H+ + Nicotinamide adenine dinucleotide phosphate - reduced <-> Trans 4 Hydroxy L proline + Nicotinamide adenine dinucleotide phosphate  (cytosol)
   Genes: k141_77_192
   KEGG R03293; MetaNetX MNXR100699

36. 5-methylthioribose kinase, EC 2.7.1.100
   5-Methylthio-D-ribose + ATP -> 5-Methylthio-5-deoxy-D-ribose 1-phosphate + ADP + H+  (cytosol)
   Genes: k141_77_166
   Rhea 22312, 22313; KEGG R04143; MetaNetX MNXR101760

37. L-1-pyrroline-3-hydroxy-5-carboxylate dehydrogenase, EC 1.2.1.88, 1.5.1.12
   L 1 Pyrroline 3 hydroxy 5 carboxylate + 2 H2O + Nicotinamide adenine dinucleotide -> L erythro 4 Hydroxyglutamate + H+ + Nicotinamide adenine dinucleotide - reduced  (cytosol)
   Rhea 31155, 31156; KEGG R04444; MetaNetX MNXR102616

38. L erythro 4 Hydroxyglutamate2 oxoglutarate aminotransferase, EC 2.6.1.23
   2-Oxoglutarate + L erythro 4 Hydroxyglutamate -> 4 Hydroxy 2 oxoglutarate + L-Glutamate  (cytosol)
   Genes: k141_59_97 or k141_60_36
   MetaNetX MNXR97908